One subsystem of Generated by homology with MetaCyc database (JunGeng/Microbiota-D3), a genome-scale metabolic model of Streptococcus gordonii str. Challis substr. CH1: 4 reactions and 3 genes.

reaction | equation | compartment | EC | gene rule | PMID
isopentenyl-diphosphate Delta-isomerase;isopentenyl-diphosphate delta-isomerase;isopentenyl diphosphate isomerase;isopentenyl pyrophosphate isomerase;IPP isomerase | isopentenyl diphosphate <=> dimethylallyl diphosphate | system | 5.3.3.2 | WP_125402432.1 | -
acetyl-CoA C-acetyltransferase;acetoacetyl-CoA thiolase;acetyl-CoA acetyltransferase;acetoacetyl-CoA beta-ketothiolase | 2 acetyl-CoA <=> acetoacetyl-CoA + CoA | system | 2.3.1.9 | WP_011999774.1 | -
hydroxymethylglutaryl CoA synthase;hydroxymethylglutaryl-CoA synthase;hydroxymethyl glutaryl-CoA synthase | acetoacetyl-CoA + acetyl-CoA + H2O <=> (S)-3-hydroxy-3-methylglutaryl-CoA + CoA + H+ | system | 2.3.3.10 | WP_011999775.1 | -
3-hydroxy-3-methylglutaryl-CoA reductase;3-hydroxy-3-methylglutaryl coenzyme A reductase;3-hydroxy-3-methylglutaryl-coenzyme A reductase;hydroxymethylglutaryl-CoA reductase;3-hydroxy-3methylglutary-CoA reductase | CoA + (R)-mevalonate + 2 NADP+ <=> (S)-3-hydroxy-3-methylglutaryl-CoA + 2 NADPH + 2 H+ | system | 1.1.1.34 | WP_011999774.1 | -

Genes: WP_125402432.1, WP_011999775.1, WP_011999774.1

Subsystem: mevalonate pathway III (archaea)